Ethylbenzene degradation in Streptococcus agalactiae serotype III (strain NEM316)
Subsystem of Path2Models BMID000000141059, a genome-scale metabolic model of Streptococcus agalactiae serotype III (strain NEM316). It holds 1 reaction and 1 gene.
The model assigns no subsystems; reactions are grouped by the KEGG pathway of their KEGG reaction, so a group may be only a fragment of its pathway. Arrows are two-way because the pipeline did not curate directions.

1. R05506 (MNXR59866_i), EC 2.3.1.-, 2.3.1.16
   CoA + 3-oxo-3-phenylpropionyl-CoA ⇌ acetyl-CoA(4-) + benzoyl-CoA  (intracellular)
   Genes: gbs2123
   KEGG R05506